KBase model GCF_000226565.1: Ubiquinone and other terpenoid-quinone biosynthesis
Organism: Brumicola nitratireducens FR1064
15 reactions and 10 genes.
The model file names no subsystems; reactions are grouped by the subsystem or pathway that their identifiers have in BiGG, VMH, KEGG or MetaCyc, so a group may be only a fragment of its pathway.

reaction | equation | compartment | EC | gene rule | PMID
rxn00527_c0: L-Tyrosine:2-oxoglutarate aminotransferase | 2-Oxoglutarate + L-Tyrosine <=> L-Glutamate + p-hydroxyphenylpyruvate | cytosol | 2.6.1.1, 2.6.1.5, 2.6.1.57 | (GNIT_RS08290 and GNIT_RS09120) or GNIT_RS05580 | -
rxn01827_c0: 4-Hydroxyphenylpyruvate:oxygen oxidoreductase (hydroxylating,decarboxylating) | O2 + p-hydroxyphenylpyruvate <=> CO2 + Homogentisate | cytosol | 1.13.11.27 | GNIT_RS13310 | -
rxn00966_c0: chorismate pyruvate-lyase (4-hydroxybenzoate-forming) | Chorismate => Pyruvate + 4-Hydroxybenzoate | cytosol | 4.1.3.40 | GNIT_RS00325 | -
rxn05034_c0: solanesyl-diphosphate:4-hydroxybenzoate nonaprenyltransferase | 4-Hydroxybenzoate + Solanesyl diphosphate <=> PPi + H+ + Nonaprenyl-4-hydroxybenzoate | cytosol | 2.5.1.39 | GNIT_RS00330 | -
rxn03893_c0: all-trans-octaprenyl-diphosphate:4-hydroxybenzoate 3-octaprenyltransferase | 4-Hydroxybenzoate + Farnesylfarnesylgeraniol => PPi + H+ + 3-Octaprenyl-4-hydroxybenzoate | cytosol | 2.5.1.-, 2.5.1.39 | GNIT_RS00330 | -
rxn03393_c0: 3-octaprenyl-4-hydroxybenzoate carboxy-lyase | H+ + 3-Octaprenyl-4-hydroxybenzoate => CO2 + 2-Octaprenylphenol | cytosol | 4.1.1.- | - | -
rxn03394_c0: rxn03394 | NADPH + O2 + H+ + 2-Octaprenylphenol => H2O + NADP + 2-Octaprenyl-6-hydroxyphenol | cytosol | 1.14.13.- | GNIT_RS02880 | -
rxn03395_c0: S-adenosyl-L-methionine:3-(all-trans-octaprenyl)benzene-1,2-diol 2-O-methyltransferase | S-Adenosyl-L-methionine + 2-Octaprenyl-6-hydroxyphenol <=> S-Adenosyl-homocysteine + H+ + 2-Octaprenyl-6-methoxyphenol | cytosol | 2.1.1.222 | GNIT_RS14840 and GNIT_RS08445 | -
rxn11946_c0: 3-demethylubiquinone-9 3-o-methyltransferase | S-Adenosyl-L-methionine + 2-Octaprenyl-3-methyl-5-hydroxy-6-methoxy-1,4-benzoquinone <=> S-Adenosyl-homocysteine + H+ + Ubiquinone-8 | cytosol | 2.1.1.64 | GNIT_RS14840 and GNIT_RS08445 | -
rxn01258_c0: Chorismate hydroxymutase | Chorismate => Isochorismate | cytosol | 5.4.4.2, 5.4.99.6 | - | -
rxn03397_c0 | S-Adenosyl-L-methionine + 2-Octaprenyl-6-methoxy-1,4-benzoquinone => S-Adenosyl-homocysteine + H+ + 2-Octaprenyl-3-methyl-6-methoxy-1,4-benzoquinone | cytosol | 2.1.1.201 | - | -
rxn04139_c0: 2-Octaprenyl-3-methyl-6-methoxy-1,4-benzoquinone ,NADPH2:oxygen oxidoreductase | NADPH + O2 + H+ + 2-Octaprenyl-3-methyl-6-methoxy-1,4-benzoquinone => H2O + NADP + 2-Octaprenyl-3-methyl-5-hydroxy-6-methoxy-1,4-benzoquinone | cytosol | 1.14.13.- | GNIT_RS10275 | -
rxn02832_c0: (1R,6R)-6-hydroxy-2-succinylcyclohexa-2,4-diene-1-carboxylate hydrolyase (2-succinylbenzoate-forming) | SHCHC => H2O + Succinylbenzoate | cytosol | 4.2.1.113 | - | -
rxn02831_c0: O-Succinylbenzoate:CoA ligase (AMP-forming) | ATP + CoA + Succinylbenzoate => PPi + AMP + H+ + Succinylbenzoyl-CoA | cytosol | 6.2.1.26 | - | -
rxn02898_c0: O-Succinylbenzoyl-CoA 1,4-dihydroxy-2-naphthoate-lyase | Succinylbenzoyl-CoA => CoA + 1-4-Dihydroxy-2-naphthoate | cytosol | 4.1.3.36 | - | -

Genes: GNIT_RS14840, GNIT_RS08445, GNIT_RS00330, GNIT_RS08290, GNIT_RS09120, GNIT_RS05580, GNIT_RS00325, GNIT_RS10275, GNIT_RS13310, GNIT_RS02880